# phospholipid biosynthesis CL(16:1(9Z)/16:1(9Z)/18:1(9Z)/19:0cycv8c) (PW001550)

Organism: Escherichia coli K-12 MG1655
Source: ECMDB

## Reactions of these enzymes among the pathway's metabolites
1. Dihydroxyacetone phosphate + Hydrogen Ion + NADPH => NADP + Glycerol 3-phosphate; enzyme: Glycerol-3-phosphate dehydrogenase [NAD(P)+] (gpsA)
2. DG(19:1(9Z)/18:1(9Z)/0:0) + Hydrogen Ion + Cytidine triphosphate => Pyrophosphate + CDP-DG(19:1(9Z)/18:1(9Z)); enzyme: Phosphatidate cytidylyltransferase (cdsA)
3. CDP-DG(19:1(9Z)/18:1(9Z)) + Glycerol 3-phosphate => Hydrogen Ion + Cytidine monophosphate + PGP(18:1(9Z)/18:1(9Z)); enzyme: CDP-diacylglycerol--glycerol-3-phosphate 3-phosphatidyltransferase (pgsA)
4. Water + PGP(16:1(9Z)/16:1(9Z)) => Phosphate + PG(16:1(9Z)/16:1(9Z)); enzyme: Phosphatidylglycerophosphatase A (pgpA), Phosphatidylglycerophosphatase B (pgpB)

## Proteins
1-acyl-sn-glycerol-3-phosphate acyltransferase (plsC, b3018, P26647); Acyl carrier protein (acpP, b1094, P0A6A8); CDP-diacylglycerol--glycerol-3-phosphate 3-phosphatidyltransferase (pgsA, b1912, P0ABF8); CDP-diacylglycerol--serine O-phosphatidyltransferase (pssA, b2585, P23830); Cardiolipin synthase (cls, b1249, P0A6H8); Cardiolipin synthase C (clsC, b1046, P75919); Glycerol-3-phosphate acyltransferase (plsB, b4041, P0A7A7); Glycerol-3-phosphate dehydrogenase [NAD(P)+] (gpsA, b3608, P0A6S7); Phosphatidate cytidylyltransferase (cdsA, b0175, P0ABG1); Phosphatidylglycerophosphatase A (pgpA, b0418, P18200); Phosphatidylglycerophosphatase B (pgpB, b1278, P0A924); Phosphatidylserine decarboxylase proenzyme (psd, b4160, P0A8K1); Putative cardiolipin synthase ybhO (ybhO, b0789, P0AA84)

## Metabolites
CDP-DG(19:1(9Z)/18:1(9Z)); CL(16:1(9Z)/16:1(9Z)/18:1(9Z)/19:0cycv8c); Carbon dioxide; Coenzyme A; Cytidine monophosphate; Cytidine triphosphate; DG(19:1(9Z)/18:1(9Z)/0:0); Dihydroxyacetone phosphate; Ethanolamine; Glycerol; Glycerol 3-phosphate; Hydrogen ion; L-Serine; LPA(18:1(9Z)/0:0); NADP; NADPH; Octadecenoyl-CoA (N-C18:1CoA); PE(18:1(9Z)/19:iso); PG(16:1(9Z)/16:1(9Z)); PGP(16:1(9Z)/16:1(9Z)); PGP(18:1(9Z)/18:1(9Z)); PS(18:1(9Z)/19:iso); PS(19:iso/18:1(9Z)); Phosphate; Pyrophosphate; Stearoyl-CoA; Water